Fatty acid metabolism - Ruoffia tabacinasalis
KEGG pathway rtf01212
Organism: Ruoffia tabacinasalis (Prokaryotes > Bacteria > Bacilli > Ruoffia)
Derived from the reference map by orthology, which does not show that the pathway is active here.
Only part of this genome's gene assignments is listed here.
Class: Pathway map

[Fatty acid biosynthesis, elongation (module M00083, complete in this genome)]
Step 1: Acetyl-[acyl-carrier protein] + Malonyl-[acyl-carrier protein] => Acetoacetyl-[acp]. Acetyl-[acyl-carrier protein] + Malonyl-[acyl-carrier protein] <=> Acetoacetyl-[acp] + CO2 + Acyl-carrier protein (R04355, EC 2.3.1.179). Catalysed by 3-oxoacyl-[acyl-carrier-protein] synthase II: fabF (VQP54_11630).
Step 2: Acetoacetyl-[acp] => (3R)-3-Hydroxybutanoyl-[acyl-carrier protein]. (3R)-3-Hydroxybutanoyl-[acyl-carrier protein] + NADP+ <=> Acetoacetyl-[acp] + NADPH + H+ (R04533, EC 1.1.1.100). Catalysed by 3-oxoacyl-[acyl-carrier protein] reductase: fabG (VQP54_11625).
Step 3: (3R)-3-Hydroxybutanoyl-[acyl-carrier protein] => But-2-enoyl-[acyl-carrier protein]. (3R)-3-Hydroxybutanoyl-[acyl-carrier protein] <=> But-2-enoyl-[acyl-carrier protein] + H2O (R04428, EC 4.2.1.59). Catalysed by 3-hydroxyacyl-[acyl-carrier-protein] dehydratase: fabZ (VQP54_11640).
Step 4: But-2-enoyl-[acyl-carrier protein] => Butyryl-[acp]. Butyryl-[acp] + NAD+ <=> But-2-enoyl-[acyl-carrier protein] + NADH + H+ (R04429, EC 1.3.1.9). Catalysed by enoyl-[acyl-carrier protein] reductase II: fabK (VQP54_11615).
Step 5: Butyryl-[acp] + Malonyl-[acyl-carrier protein] => 3-Oxohexanoyl-[acp]. Butyryl-[acp] + Malonyl-[acyl-carrier protein] <=> 3-Oxohexanoyl-[acp] + CO2 + Acyl-carrier protein (R04952, EC 2.3.1.179). Catalysed by 3-oxoacyl-[acyl-carrier-protein] synthase II: fabF.
Step 6: 3-Oxohexanoyl-[acp] => (3R)-3-Hydroxyhexanoyl-[acyl-carrier protein]. (3R)-3-Hydroxyhexanoyl-[acyl-carrier protein] + NADP+ <=> 3-Oxohexanoyl-[acp] + NADPH + H+ (R04953, EC 1.1.1.100). Catalysed by 3-oxoacyl-[acyl-carrier protein] reductase: fabG.
Step 7: (3R)-3-Hydroxyhexanoyl-[acyl-carrier protein] => trans-Hex-2-enoyl-[acp]. (3R)-3-Hydroxyhexanoyl-[acyl-carrier protein] <=> trans-Hex-2-enoyl-[acp] + H2O (R04954, EC 4.2.1.59). Catalysed by 3-hydroxyacyl-[acyl-carrier-protein] dehydratase: fabZ.
Step 8: trans-Hex-2-enoyl-[acp] => Hexanoyl-[acp]. Hexanoyl-[acp] + NAD+ <=> trans-Hex-2-enoyl-[acp] + NADH + H+ (R04955, EC 1.3.1.9). Catalysed by enoyl-[acyl-carrier protein] reductase II: fabK.
Step 9: Hexanoyl-[acp] + Malonyl-[acyl-carrier protein] => 3-Oxooctanoyl-[acp]. Hexanoyl-[acp] + Malonyl-[acyl-carrier protein] <=> 3-Oxooctanoyl-[acp] + CO2 + Acyl-carrier protein (R04957, EC 2.3.1.179). Catalysed by 3-oxoacyl-[acyl-carrier-protein] synthase II: fabF.
Step 10: 3-Oxooctanoyl-[acp] => (3R)-3-Hydroxyoctanoyl-[acyl-carrier protein]. (3R)-3-Hydroxyoctanoyl-[acyl-carrier protein] + NADP+ <=> 3-Oxooctanoyl-[acp] + NADPH + H+ (R04536, EC 1.1.1.100). Catalysed by 3-oxoacyl-[acyl-carrier protein] reductase: fabG.
Step 11: (3R)-3-Hydroxyoctanoyl-[acyl-carrier protein] => trans-Oct-2-enoyl-[acp]. (3R)-3-Hydroxyoctanoyl-[acyl-carrier protein] <=> trans-Oct-2-enoyl-[acp] + H2O (R04537, EC 4.2.1.59). Catalysed by 3-hydroxyacyl-[acyl-carrier-protein] dehydratase: fabZ.
Step 12: trans-Oct-2-enoyl-[acp] => Octanoyl-[acp]. Octanoyl-[acp] + NAD+ <=> trans-Oct-2-enoyl-[acp] + NADH + H+ (R04958, EC 1.3.1.9). Catalysed by enoyl-[acyl-carrier protein] reductase II: fabK.
Step 13: Octanoyl-[acp] + Malonyl-[acyl-carrier protein] => 3-Oxodecanoyl-[acp]. Octanoyl-[acp] + Malonyl-[acyl-carrier protein] <=> 3-Oxodecanoyl-[acp] + CO2 + Acyl-carrier protein (R04960, EC 2.3.1.179). Catalysed by 3-oxoacyl-[acyl-carrier-protein] synthase II: fabF.
Step 14: 3-Oxodecanoyl-[acp] => (3R)-3-Hydroxydecanoyl-[acyl-carrier protein]. (3R)-3-Hydroxydecanoyl-[acyl-carrier protein] + NADP+ <=> 3-Oxodecanoyl-[acp] + NADPH (R04534, EC 1.1.1.100). Catalysed by 3-oxoacyl-[acyl-carrier protein] reductase: fabG.
Step 15: (3R)-3-Hydroxydecanoyl-[acyl-carrier protein] => trans-Dec-2-enoyl-[acp]. (3R)-3-Hydroxydecanoyl-[acyl-carrier protein] <=> trans-Dec-2-enoyl-[acp] + H2O (R04535, EC 4.2.1.59). Catalysed by 3-hydroxyacyl-[acyl-carrier-protein] dehydratase: fabZ.
Step 16: trans-Dec-2-enoyl-[acp] => Decanoyl-[acp]. Decanoyl-[acp] + NAD+ <=> trans-Dec-2-enoyl-[acp] + NADH + H+ (R04961, EC 1.3.1.9). Catalysed by enoyl-[acyl-carrier protein] reductase II: fabK.
Step 17: Decanoyl-[acp] + Malonyl-[acyl-carrier protein] => 3-Oxododecanoyl-[acp]. Decanoyl-[acp] + Malonyl-[acyl-carrier protein] <=> 3-Oxododecanoyl-[acp] + CO2 + Acyl-carrier protein (R04963, EC 2.3.1.179). Catalysed by 3-oxoacyl-[acyl-carrier-protein] synthase II: fabF.
Step 18: 3-Oxododecanoyl-[acp] => (3R)-3-Hydroxydodecanoyl-[acyl-carrier protein]. (3R)-3-Hydroxydodecanoyl-[acyl-carrier protein] + NADP+ <=> 3-Oxododecanoyl-[acp] + NADPH + H+ (R04964, EC 1.1.1.100). Catalysed by 3-oxoacyl-[acyl-carrier protein] reductase: fabG.
Step 19: (3R)-3-Hydroxydodecanoyl-[acyl-carrier protein] => trans-Dodec-2-enoyl-[acp]. (3R)-3-Hydroxydodecanoyl-[acyl-carrier protein] <=> trans-Dodec-2-enoyl-[acp] + H2O (R04965, EC 4.2.1.59). Catalysed by 3-hydroxyacyl-[acyl-carrier-protein] dehydratase: fabZ.
Step 20: trans-Dodec-2-enoyl-[acp] => Dodecanoyl-[acyl-carrier protein]. Dodecanoyl-[acyl-carrier protein] + NAD+ <=> trans-Dodec-2-enoyl-[acp] + NADH + H+ (R04724, EC 1.3.1.9). Catalysed by enoyl-[acyl-carrier protein] reductase II: fabK.
Step 21: Dodecanoyl-[acyl-carrier protein] + Malonyl-[acyl-carrier protein] => 3-Oxotetradecanoyl-[acp]. Dodecanoyl-[acyl-carrier protein] + Malonyl-[acyl-carrier protein] <=> 3-Oxotetradecanoyl-[acp] + CO2 + Acyl-carrier protein (R04726, EC 2.3.1.179). Catalysed by 3-oxoacyl-[acyl-carrier-protein] synthase II: fabF.
Step 22: 3-Oxotetradecanoyl-[acp] => (3R)-3-Hydroxytetradecanoyl-[acyl-carrier protein]. (3R)-3-Hydroxytetradecanoyl-[acyl-carrier protein] + NADP+ <=> 3-Oxotetradecanoyl-[acp] + NADPH + H+ (R04566, EC 1.1.1.100). Catalysed by 3-oxoacyl-[acyl-carrier protein] reductase: fabG.
Step 23: (3R)-3-Hydroxytetradecanoyl-[acyl-carrier protein] => trans-Tetradec-2-enoyl-[acp]. (3R)-3-Hydroxytetradecanoyl-[acyl-carrier protein] <=> trans-Tetradec-2-enoyl-[acp] + H2O (R04568, EC 4.2.1.59). Catalysed by 3-hydroxyacyl-[acyl-carrier-protein] dehydratase: fabZ.
Step 24: trans-Tetradec-2-enoyl-[acp] => Tetradecanoyl-[acp]. Tetradecanoyl-[acp] + NAD+ <=> trans-Tetradec-2-enoyl-[acp] + NADH + H+ (R04966, EC 1.3.1.9). Catalysed by enoyl-[acyl-carrier protein] reductase II: fabK.
Step 25: Tetradecanoyl-[acp] + Malonyl-[acyl-carrier protein] => 3-Oxohexadecanoyl-[acp]. Tetradecanoyl-[acp] + Malonyl-[acyl-carrier protein] <=> 3-Oxohexadecanoyl-[acp] + CO2 + Acyl-carrier protein (R04968, EC 2.3.1.179). Catalysed by 3-oxoacyl-[acyl-carrier-protein] synthase II: fabF.
Step 26: 3-Oxohexadecanoyl-[acp] => (3R)-3-Hydroxypalmitoyl-[acyl-carrier protein]. (3R)-3-Hydroxypalmitoyl-[acyl-carrier protein] + NADP+ <=> 3-Oxohexadecanoyl-[acp] + NADPH + H+ (R04543, EC 1.1.1.100). Catalysed by 3-oxoacyl-[acyl-carrier protein] reductase: fabG.
Step 27: (3R)-3-Hydroxypalmitoyl-[acyl-carrier protein] => trans-Hexadec-2-enoyl-[acp]. (3R)-3-Hydroxypalmitoyl-[acyl-carrier protein] <=> trans-Hexadec-2-enoyl-[acp] + H2O (R04544, EC 4.2.1.59). Catalysed by 3-hydroxyacyl-[acyl-carrier-protein] dehydratase: fabZ.
Step 28: trans-Hexadec-2-enoyl-[acp] => Hexadecanoyl-[acp]. Hexadecanoyl-[acp] + NAD+ <=> trans-Hexadec-2-enoyl-[acp] + NADH + H+ (R04969, EC 1.3.1.9). Catalysed by enoyl-[acyl-carrier protein] reductase II: fabK.

[Further reactions]
  Acetyl-CoA => Malonyl-CoA. ATP + Acetyl-CoA + HCO3- <=> ADP + Orthophosphate + Malonyl-CoA (R00742, EC 6.4.1.2). Catalysed by acetyl-CoA carboxylase carboxyl transferase subunit beta: accD (VQP54_11650); acetyl-CoA carboxylase biotin carboxyl carrier protein: accB (VQP54_11635).
  Hexadecanoyl-[acp] => 3-Oxostearoyl-[acp]. Hexadecanoyl-[acp] + Malonyl-[acyl-carrier protein] <=> 3-Oxostearoyl-[acp] + Acyl-carrier protein + CO2 (R07762, EC 2.3.1.179). Catalysed by 3-oxoacyl-[acyl-carrier-protein] synthase II: fabF.
  3-Oxostearoyl-[acp] => (3R)-3-Hydroxyoctadecanoyl-[acyl-carrier protein]. 3-Oxostearoyl-[acp] + NADPH + H+ <=> (3R)-3-Hydroxyoctadecanoyl-[acyl-carrier protein] + NADP+ (R07763, EC 1.1.1.100). Catalysed by 3-oxoacyl-[acyl-carrier protein] reductase: fabG.
  (3R)-3-Hydroxyoctadecanoyl-[acyl-carrier protein] => (2E)-Octadecenoyl-[acp]. (3R)-3-Hydroxyoctadecanoyl-[acyl-carrier protein] <=> (2E)-Octadecenoyl-[acp] + H2O (R07764, EC 2.3.1.-, 4.2.1.-). Catalysed by 3-hydroxyacyl-[acyl-carrier-protein] dehydratase: fabZ.
  (2E)-Octadecenoyl-[acp] => Octadecanoyl-[acyl-carrier protein]. (2E)-Octadecenoyl-[acp] + NADH + H+ <=> Octadecanoyl-[acyl-carrier protein] + NAD+ (R07765, EC 1.3.1.9). Catalysed by enoyl-[acyl-carrier protein] reductase II: fabK.

[Modules complete in this genome]
  Fatty acid biosynthesis, elongation (M00083)
